AGORA2 Escherichia coli EC4421: Fatty acid synthesis
Organism: Escherichia coli EC4421
132 reactions and 13 genes.

- 10-methyl-trans-undec-2-enoyl-ACP + proton + Nicotinamide adenine dinucleotide - reduced → 10-methyl-undecanoyl-ACP + Nicotinamide adenine dinucleotide in the cytosol. 10-methyl-trans-undec-2-enoyl-ACPNAD+ oxidoreductase (A-specific) (EC 1.3.1.9), encoded by ECEC4421_RS16275.
- 10-methyl-undecanoyl-ACP + proton + Malonyl-[acyl-carrier protein] → 12-methyl-3-oxo-tridecanoyl-ACP + acyl carrier protein + Carbon dioxide in the cytosol. 10-methyl-undecanoyl-ACPmalonyl-[acyl-carrier-protein] C-acyltransferase (decarboxylating) (EC 2.3.1.41), encoded by ECEC4421_RS18135 and (ECEC4421_RS18880 or ECEC4421_RS18115).
- 12-methyl-3-oxo-tridecanoyl-ACP + proton + Nicotinamide adenine dinucleotide phosphate - reduced ⇌ 12-methyl-3-hydroxy-tridecanoyl-ACP + Nicotinamide adenine dinucleotide phosphate in the cytosol. 12-methyl-3-oxo-tridecanoyl-ACPNADP+ oxidoreductase (EC 1.1.1.100), encoded by ECEC4421_RS18125 or ECEC4421_RS18900.
- acyl carrier protein + Carbon dioxide + Water + Myristoyl-ACP (n-C14:0ACP) + 2 Nicotinamide adenine dinucleotide phosphate → Dodecanoyl-ACP (n-C12:0ACP) + 3 proton + Malonyl-[acyl-carrier protein] + 2 Nicotinamide adenine dinucleotide phosphate - reduced in the cytosol. Fatty-acyl-ACP synthase (n-C14:0ACP), reversed, no gene assigned.
- Dodecanoyl-ACP (n-C12:0ACP) + proton + Malonyl-[acyl-carrier protein] → 3-Oxotetradecanoyl-[acyl-carrier protein] + acyl carrier protein + Carbon dioxide in the cytosol. 3-oxoacyl-[acyl-carrier-protein] synthase (n-C14:0) (EC 2.3.1.41), encoded by (ECEC4421_RS18135 and (ECEC4421_RS18880 or ECEC4421_RS18115)) or ECEC4421_RS10725.
- 3-Oxotetradecanoyl-[acyl-carrier protein] + proton + Nicotinamide adenine dinucleotide phosphate - reduced ⇌ (R)-3-Hydroxytetradecanoyl-[acyl-carrier protein] + Nicotinamide adenine dinucleotide phosphate in the cytosol. 3-oxoacyl-[acyl-carrier-protein] reductase (n-C14:0) (EC 1.1.1.100), encoded by ECEC4421_RS18125 or ECEC4421_RS18900.
- (R)-3-Hydroxytetradecanoyl-[acyl-carrier protein] → Water + trans-Tetradec-2-enoyl-[acyl-carrier protein] in the cytosol. 3-hydroxyacyl-[acyl-carrier-protein] dehydratase (n-C14:0) (EC 4.2.1.59), no gene assigned.
- proton + Nicotinamide adenine dinucleotide - reduced + trans-Tetradec-2-enoyl-[acyl-carrier protein] → Myristoyl-ACP (n-C14:0ACP) + Nicotinamide adenine dinucleotide in the cytosol. enoyl-[acyl-carrier-protein] reductase (NADH) (n-C14:0) (EC 1.3.1.9), encoded by ECEC4421_RS16275.
- proton + Malonyl-[acyl-carrier protein] + Myristoyl-ACP (n-C14:0ACP) → 3-Oxohexadecanoyl-[acyl-carrier protein] + acyl carrier protein + Carbon dioxide in the cytosol. 3-oxoacyl-[acyl-carrier-protein] synthase (n-C16:0) (EC 2.3.1.41), encoded by ((ECEC4421_RS18115 or ECEC4421_RS18880) and ECEC4421_RS18135) or ECEC4421_RS10725.
- 3-Oxohexadecanoyl-[acyl-carrier protein] + proton + Nicotinamide adenine dinucleotide phosphate - reduced ⇌ R-3-hydroxypalmitoyl-[acyl-carrier protein] + Nicotinamide adenine dinucleotide phosphate in the cytosol. 3-oxoacyl-[acyl-carrier-protein] reductase (n-C16:0) (EC 1.1.1.100), encoded by ECEC4421_RS18125 or ECEC4421_RS18900.
- R-3-hydroxypalmitoyl-[acyl-carrier protein] → Water + trans-Hexadec-2-enoyl-[acyl-carrier protein] in the cytosol. 3-hydroxyacyl-[acyl-carrier-protein] dehydratase (n-C16:0) (EC 4.2.1.59), no gene assigned.
- proton + Nicotinamide adenine dinucleotide - reduced + trans-Hexadec-2-enoyl-[acyl-carrier protein] → Nicotinamide adenine dinucleotide + Palmitoyl-ACP (n-C16:0ACP) in the cytosol. enoyl-[acyl-carrier-protein] reductase (NADH) (n-C16:0) (EC 1.3.1.9), encoded by ECEC4421_RS16275.
- proton + Malonyl-[acyl-carrier protein] + Palmitoyl-ACP (n-C16:0ACP) → 3-Oxooctadecanoyl-[acyl-carrier protein] + acyl carrier protein + Carbon dioxide in the cytosol. 3-oxoacyl-[acyl-carrier-protein] synthase (n-C18:0) (EC 2.3.1.41), encoded by ECEC4421_RS18135 and (ECEC4421_RS18115 or ECEC4421_RS18880).
- 3-Oxooctadecanoyl-[acyl-carrier protein] + proton + Nicotinamide adenine dinucleotide phosphate - reduced ⇌ (R)-3-Hydroxyoctadecanoyl-[acyl-carrier protein] + Nicotinamide adenine dinucleotide phosphate in the cytosol. 3-oxoacyl-[acyl-carrier-protein] reductase (n-C18:0) (EC 1.1.1.100), encoded by ECEC4421_RS18125 or ECEC4421_RS18900.
- (R)-3-Hydroxyoctadecanoyl-[acyl-carrier protein] → Water + trans-octadec-2-enoyl-[acyl-carrier protein] in the cytosol. 3-hydroxyacyl-[acyl-carrier-protein] dehydratase (n-C18:0) (EC 4.2.1.59), no gene assigned.
- proton + Nicotinamide adenine dinucleotide - reduced + trans-octadec-2-enoyl-[acyl-carrier protein] → Nicotinamide adenine dinucleotide + Octadecanoyl-ACP (n-C18:0ACP) in the cytosol. enoyl-[acyl-carrier-protein] reductase (NADH) (n-C18:0) (EC 1.3.1.9), encoded by ECEC4421_RS16275.
- proton + Malonyl-[acyl-carrier protein] + Octanoyl-ACP (n-C8:0ACP) → 3-Oxodecanoyl-[acyl-carrier protein] + acyl carrier protein + Carbon dioxide in the cytosol. 3-oxoacyl-[acyl-carrier-protein] synthase (n-C10:0) (EC 2.3.1.41), encoded by ((ECEC4421_RS18115 or ECEC4421_RS18880) and ECEC4421_RS18135) or ECEC4421_RS10725.
- 3-Oxodecanoyl-[acyl-carrier protein] + proton + Nicotinamide adenine dinucleotide phosphate - reduced ⇌ (R)-3-Hydroxydecanoyl-[acyl-carrier protein] + Nicotinamide adenine dinucleotide phosphate in the cytosol. 3-oxoacyl-[acyl-carrier-protein] reductase (n-C10:0) (EC 1.1.1.100), encoded by ECEC4421_RS18900 or ECEC4421_RS18125.
- (R)-3-Hydroxydecanoyl-[acyl-carrier protein] → Water + trans-Dec-2-enoyl-[acyl-carrier protein] in the cytosol. 3-hydroxyacyl-[acyl-carrier-protein] dehydratase (n-C10:0) (EC 4.2.1.59), no gene assigned.
- proton + Nicotinamide adenine dinucleotide - reduced + trans-Dec-2-enoyl-[acyl-carrier protein] → Decanoyl-ACP (n-C10:0ACP) + Nicotinamide adenine dinucleotide in the cytosol. enoyl-[acyl-carrier-protein] reductase (NADH) (n-C10:0) (EC 1.3.1.9), encoded by ECEC4421_RS16275.
- Decanoyl-ACP (n-C10:0ACP) + proton + Malonyl-[acyl-carrier protein] → 3-Oxododecanoyl-[acyl-carrier protein] + acyl carrier protein + Carbon dioxide in the cytosol. 3-oxoacyl-[acyl-carrier-protein] synthase (n-C12:0) (EC 2.3.1.41), encoded by (ECEC4421_RS18135 and (ECEC4421_RS18880 or ECEC4421_RS18115)) or ECEC4421_RS10725.
- 3-Oxododecanoyl-[acyl-carrier protein] + proton + Nicotinamide adenine dinucleotide phosphate - reduced ⇌ (R)-3-Hydroxydodecanoyl-[acyl-carrier protein] + Nicotinamide adenine dinucleotide phosphate in the cytosol. 3-oxoacyl-[acyl-carrier-protein] reductase (n-C12:0) (EC 1.1.1.100), encoded by ECEC4421_RS18900 or ECEC4421_RS18125.
- (R)-3-Hydroxydodecanoyl-[acyl-carrier protein] → Water + trans-Dodec-2-enoyl-[acyl-carrier protein] in the cytosol. 3-hydroxyacyl-[acyl-carrier-protein] dehydratase (n-C12:0) (EC 4.2.1.59), no gene assigned.
- proton + Nicotinamide adenine dinucleotide - reduced + trans-Dodec-2-enoyl-[acyl-carrier protein] → Dodecanoyl-ACP (n-C12:0ACP) + Nicotinamide adenine dinucleotide in the cytosol. enoyl-[acyl-carrier-protein] reductase (NADH) (n-C12:0) (EC 1.3.1.9), encoded by ECEC4421_RS16275.
- 10-methyl-dodecanoyl-ACP + proton + Malonyl-[acyl-carrier protein] → 12-methyl-3-oxo-tetra-decanoyl-ACP + acyl carrier protein + Carbon dioxide in the cytosol. 10-methyl-dodecanoyl-ACPmalonyl-[acyl-carrier-protein] C-acyltransferase (decarboxylating) (EC 2.3.1.41), encoded by ECEC4421_RS18135 and (ECEC4421_RS18115 or ECEC4421_RS18880).
- 12-methyl-3-oxo-tetra-decanoyl-ACP + proton + Nicotinamide adenine dinucleotide phosphate - reduced ⇌ 12-methyl-3-hydroxy-tetra-decanoyl-ACP + Nicotinamide adenine dinucleotide phosphate in the cytosol. 12-methyl-3-oxo-tetra-decanoyl-ACPNADP+ oxidoreductase (EC 1.1.1.100), encoded by ECEC4421_RS18900 or ECEC4421_RS18125.
- 12-methyl-3-hydroxy-tetra-decanoyl-ACP → 12-methyl-trans-tetra-dec-2-enoyl-ACP + Water in the cytosol. 12-methyl-3-hydroxy-tetra-decanoyl-ACP hydro-lyase (EC 4.2.1.59), no gene assigned.
- 12-methyl-trans-tetra-dec-2-enoyl-ACP + proton + Nicotinamide adenine dinucleotide - reduced → 12-methyl-tetra-decanoyl-ACP + Nicotinamide adenine dinucleotide in the cytosol. 12-methyl-trans-tetra-dec-2-enoyl-ACPNAD+ oxidoreductase (A-specific) (EC 1.3.1.9), encoded by ECEC4421_RS16275.
- 12-methyl-tetra-decanoyl-ACP + proton + Malonyl-[acyl-carrier protein] → 14-methyl-3-oxo-hexa-decanoyl-ACP + acyl carrier protein + Carbon dioxide in the cytosol. 12-methyl-tetra-decanoyl-ACPmalonyl-[acyl-carrier-protein] C-acyltransferase (decarboxylating) (EC 2.3.1.41), encoded by (ECEC4421_RS18880 or ECEC4421_RS18115) and ECEC4421_RS18135.
- 14-methyl-3-oxo-hexa-decanoyl-ACP + proton + Nicotinamide adenine dinucleotide phosphate - reduced ⇌ 14-methyl-3-hydroxy-hexa-decanoyl-ACP + Nicotinamide adenine dinucleotide phosphate in the cytosol. 14-methyl-3-oxo-hexa-decanoyl-ACPNADP+ oxidoreductase (EC 1.1.1.100), encoded by ECEC4421_RS18125 or ECEC4421_RS18900.
- 14-methyl-3-hydroxy-hexa-decanoyl-ACP → 14-methyl-trans-hexa-dec-2-enoyl-ACP + Water in the cytosol. 14-methyl-3-hydroxy-hexa-decanoyl-ACP hydro-lyase (EC 4.2.1.59), no gene assigned.
- 14-methyl-trans-hexa-dec-2-enoyl-ACP + proton + Nicotinamide adenine dinucleotide - reduced → 14-methyl-hexa-decanoyl-ACP + Nicotinamide adenine dinucleotide in the cytosol. 14-methyl-trans-hexa-dec-2-enoyl-ACPNAD+ oxidoreductase (A-specific) (EC 1.3.1.9), encoded by ECEC4421_RS16275.
- 11-methyl-dodecanoyl-ACP + proton + Malonyl-[acyl-carrier protein] → 13-methyl-3-oxo-tetra-decanoyl-ACP + acyl carrier protein + Carbon dioxide in the cytosol. 11-methyl-dodecanoyl-ACPmalonyl-[acyl-carrier-protein] C-acyltransferase (decarboxylating) (EC 2.3.1.41), encoded by ECEC4421_RS18135 and (ECEC4421_RS18880 or ECEC4421_RS18115).
- 13-methyl-3-oxo-tetra-decanoyl-ACP + proton + Nicotinamide adenine dinucleotide phosphate - reduced ⇌ 13-methyl-3-hydroxy-tetra-decanoyl-ACP + Nicotinamide adenine dinucleotide phosphate in the cytosol. 13-methyl-3-oxo-tetra-decanoyl-ACPNADP+ oxidoreductase (EC 1.1.1.100), encoded by ECEC4421_RS18900 or ECEC4421_RS18125.
- 13-methyl-3-hydroxy-tetra-decanoyl-ACP → 13-methyl-trans-tetra-dec-2-enoyl-ACP + Water in the cytosol. 13-methyl-3-hydroxy-tetra-decanoyl-ACP hydro-lyase (EC 4.2.1.59), no gene assigned.
- 13-methyl-trans-tetra-dec-2-enoyl-ACP + proton + Nicotinamide adenine dinucleotide - reduced → 13-methyl-tetra-decanoyl-ACP + Nicotinamide adenine dinucleotide in the cytosol. 13-methyl-trans-tetra-dec-2-enoyl-ACPNAD+ oxidoreductase (A-specific) (EC 1.3.1.9), encoded by ECEC4421_RS16275.
- 13-methyl-tetra-decanoyl-ACP + proton + Malonyl-[acyl-carrier protein] → 15-methyl-3-oxo-hexa-decanoyl-ACP + acyl carrier protein + Carbon dioxide in the cytosol. 13-methyl-tetra-decanoyl-ACPmalonyl-[acyl-carrier-protein] C-acyltransferase (decarboxylating) (EC 2.3.1.41), encoded by ECEC4421_RS18135 and (ECEC4421_RS18115 or ECEC4421_RS18880).
- 15-methyl-3-oxo-hexa-decanoyl-ACP + proton + Nicotinamide adenine dinucleotide phosphate - reduced ⇌ 15-methyl-3-hydroxy-hexa-decanoyl-ACP + Nicotinamide adenine dinucleotide phosphate in the cytosol. 15-methyl-3-oxo-hexa-decanoyl-ACPNADP+ oxidoreductase (EC 1.1.1.100), encoded by ECEC4421_RS18125 or ECEC4421_RS18900.
- 15-methyl-3-hydroxy-hexa-decanoyl-ACP → 15-methyl-trans-hexa-dec-2-enoyl-ACP + Water in the cytosol. 15-methyl-3-hydroxy-hexa-decanoyl-ACP hydro-lyase (EC 4.2.1.59), no gene assigned.
- 15-methyl-trans-hexa-dec-2-enoyl-ACP + proton + Nicotinamide adenine dinucleotide - reduced → 15-methyl-hexa-decanoyl-ACP + Nicotinamide adenine dinucleotide in the cytosol. 15-methyl-trans-hexa-dec-2-enoyl-ACPNAD+ oxidoreductase (A-specific) (EC 1.3.1.9), encoded by ECEC4421_RS16275.
- 12-methyl-tridecanoyl-ACP + proton + Malonyl-[acyl-carrier protein] → 14-methyl-3-oxo-pentadecanoyl-ACP + acyl carrier protein + Carbon dioxide in the cytosol. 12-methyl-tridecanoyl-ACPmalonyl-[acyl-carrier-protein] C-acyltransferase (decarboxylating) (EC 2.3.1.41), encoded by ECEC4421_RS18135 and (ECEC4421_RS18880 or ECEC4421_RS18115).
- 14-methyl-3-oxo-pentadecanoyl-ACP + proton + Nicotinamide adenine dinucleotide phosphate - reduced ⇌ 14-methyl-3-hydroxy-pentadecanoyl-ACP + Nicotinamide adenine dinucleotide phosphate in the cytosol. 14-methyl-3-oxo-pentadecanoyl-ACPNADP+ oxidoreductase (EC 1.1.1.100), encoded by ECEC4421_RS18125 or ECEC4421_RS18900.
- 2-methylpropionyl-ACP,isobutyryl-ACP + proton + Malonyl-[acyl-carrier protein] → 4-methyl-3-oxo-pentanoyl-ACP + acyl carrier protein + Carbon dioxide in the cytosol. 2-methylpropionyl-ACPmalonyl-[acyl-carrier-protein] C-acyltransferase (decarboxylating) (EC 2.3.1.41), encoded by (ECEC4421_RS18115 or ECEC4421_RS18880) and ECEC4421_RS18135.
- 4-methyl-3-oxo-pentanoyl-ACP + proton + Nicotinamide adenine dinucleotide phosphate - reduced ⇌ 4-methyl-3-hydroxy-pentanoyl-ACP + Nicotinamide adenine dinucleotide phosphate in the cytosol. 4-methyl-3-oxo-pentanoyl-ACPNADP+ oxidoreductase (EC 1.1.1.100), encoded by ECEC4421_RS18900 or ECEC4421_RS18125.
- 3-methylbutanoyl-ACP,isovaleryl-ACP + proton + Malonyl-[acyl-carrier protein] → 5-methyl-3-oxo-hexanoyl-ACP + acyl carrier protein + Carbon dioxide in the cytosol. 3-methylbutanoyl-ACPmalonyl-[acyl-carrier-protein] C-acyltransferase (decarboxylating) (EC 2.3.1.41), encoded by ECEC4421_RS18135 and (ECEC4421_RS18880 or ECEC4421_RS18115).
- 5-methyl-3-oxo-hexanoyl-ACP + proton + Nicotinamide adenine dinucleotide phosphate - reduced ⇌ 5-methyl-3-hydroxy-hexanoyl-ACP + Nicotinamide adenine dinucleotide phosphate in the cytosol. 5-methyl-3-oxo-hexanoyl-ACPNADP+ oxidoreductase (EC 1.1.1.100), encoded by ECEC4421_RS18900 or ECEC4421_RS18125.
- 5-methyl-3-hydroxy-hexanoyl-ACP → 5-methyl-trans-hex-2-enoyl-ACP + Water in the cytosol. 5-methyl-3-hydroxy-hexanoyl-ACP hydro-lyase (EC 4.2.1.59), no gene assigned.
- 5-methyl-trans-hex-2-enoyl-ACP + proton + Nicotinamide adenine dinucleotide - reduced → 5-methyl-hexanoyl-ACP + Nicotinamide adenine dinucleotide in the cytosol. 5-methyl-trans-hex-2-enoyl-ACPNAD+ oxidoreductase (A-specific) (EC 1.3.1.9), encoded by ECEC4421_RS16275.
- 5-methyl-hexanoyl-ACP + proton + Malonyl-[acyl-carrier protein] → 7-methyl-3-oxo-octanoyl-ACP + acyl carrier protein + Carbon dioxide in the cytosol. 5-methyl-hexanoyl-ACPmalonyl-[acyl-carrier-protein] C-acyltransferase (decarboxylating) (EC 2.3.1.41), encoded by (ECEC4421_RS18115 or ECEC4421_RS18880) and ECEC4421_RS18135.
- 7-methyl-3-oxo-octanoyl-ACP + proton + Nicotinamide adenine dinucleotide phosphate - reduced ⇌ 7-methyl-3-hydroxy-octanoyl-ACP + Nicotinamide adenine dinucleotide phosphate in the cytosol. 7-methyl-3-oxo-octanoyl-ACPNADP+ oxidoreductase (EC 1.1.1.100), encoded by ECEC4421_RS18125 or ECEC4421_RS18900.
- 7-methyl-3-hydroxy-octanoyl-ACP → 7-methyl-trans-oct-2-enoyl-ACP + Water in the cytosol. 7-methyl-3-hydroxy-octanoyl-ACP hydro-lyase (EC 4.2.1.59), no gene assigned.
- 7-methyl-trans-oct-2-enoyl-ACP + proton + Nicotinamide adenine dinucleotide - reduced → 7-methyl-octanoyl-ACP + Nicotinamide adenine dinucleotide in the cytosol. 7-methyl-trans-oct-2-enoyl-ACPNAD+ oxidoreductase (A-specific) (EC 1.3.1.9), encoded by ECEC4421_RS16275.
- 7-methyl-octanoyl-ACP + proton + Malonyl-[acyl-carrier protein] → 9-methyl-3-oxo-decanoyl-ACP + acyl carrier protein + Carbon dioxide in the cytosol. 7-methyl-octanoyl-ACPmalonyl-[acyl-carrier-protein] C-acyltransferase (decarboxylating) (EC 2.3.1.41), encoded by (ECEC4421_RS18880 or ECEC4421_RS18115) and ECEC4421_RS18135.
- 9-methyl-3-oxo-decanoyl-ACP + proton + Nicotinamide adenine dinucleotide phosphate - reduced ⇌ 9-methyl-3-hydroxy-decanoyl-ACP + Nicotinamide adenine dinucleotide phosphate in the cytosol. 9-methyl-3-oxo-decanoyl-ACPNADP+ oxidoreductase (EC 1.1.1.100), encoded by ECEC4421_RS18125 or ECEC4421_RS18900.
- 9-methyl-3-hydroxy-decanoyl-ACP → 9-methyl-trans-dec-2-enoyl-ACP + Water in the cytosol. 9-methyl-3-hydroxy-decanoyl-ACP hydro-lyase (EC 4.2.1.59), no gene assigned.
- 9-methyl-trans-dec-2-enoyl-ACP + proton + Nicotinamide adenine dinucleotide - reduced → 9-methyl-decanoyl-ACP + Nicotinamide adenine dinucleotide in the cytosol. 9-methyl-trans-dec-2-enoyl-ACPNAD+ oxidoreductase (A-specific) (EC 1.3.1.9), encoded by ECEC4421_RS16275.
- 9-methyl-decanoyl-ACP + proton + Malonyl-[acyl-carrier protein] → 11-methyl-3-oxo-dodecanoyl-ACP + acyl carrier protein + Carbon dioxide in the cytosol. 9-methyl-decanoyl-ACPmalonyl-[acyl-carrier-protein] C-acyltransferase (decarboxylating) (EC 2.3.1.41), encoded by (ECEC4421_RS18880 or ECEC4421_RS18115) and ECEC4421_RS18135.
- 11-methyl-3-oxo-dodecanoyl-ACP + proton + Nicotinamide adenine dinucleotide phosphate - reduced ⇌ 11-methyl-3-hydroxy-dodecanoyl-ACP + Nicotinamide adenine dinucleotide phosphate in the cytosol. 11-methyl-3-oxo-dodecanoyl-ACPNADP+ oxidoreductase (EC 1.1.1.100), encoded by ECEC4421_RS18900 or ECEC4421_RS18125.
- 11-methyl-3-hydroxy-dodecanoyl-ACP → 11-methyl-trans-dodec-2-enoyl-ACP + Water in the cytosol. 11-methyl-3-hydroxy-dodecanoyl-ACP hydro-lyase (EC 4.2.1.59), no gene assigned.
- 11-methyl-trans-dodec-2-enoyl-ACP + proton + Nicotinamide adenine dinucleotide - reduced → 11-methyl-dodecanoyl-ACP + Nicotinamide adenine dinucleotide in the cytosol. 11-methyl-trans-dodec-2-enoyl-ACPNAD+ oxidoreductase (A-specific) (EC 1.3.1.9), encoded by ECEC4421_RS16275.
- 2-methylbutanoyl-ACP,2-methylbutyryl-ACP + proton + Malonyl-[acyl-carrier protein] → 4-methyl-3-oxo-hexanoyl-ACP + acyl carrier protein + Carbon dioxide in the cytosol. 4-methyl-3-oxo-hexanoyl-ACPmalonyl-[acyl-carrier-protein] C-acyltransferase (decarboxylating) (EC 2.3.1.41), encoded by ECEC4421_RS18135 and (ECEC4421_RS18115 or ECEC4421_RS18880).
- 4-methyl-3-oxo-hexanoyl-ACP + proton + Nicotinamide adenine dinucleotide phosphate - reduced ⇌ 4-methyl-3-hydroxy-hexanoyl-ACP + Nicotinamide adenine dinucleotide phosphate in the cytosol. 4-methyl-3-oxo-hexanoyl-ACPNADP+ oxidoreductase (EC 1.1.1.100), encoded by ECEC4421_RS18900 or ECEC4421_RS18125.
- 4-methyl-3-hydroxy-hexanoyl-ACP → 4-methyl-trans-hex-2-enoyl-ACP + Water in the cytosol. 4-methyl-3-hydroxy-hexanoyl-ACP hydro-lyase (EC 4.2.1.59), no gene assigned.
- 4-methyl-trans-hex-2-enoyl-ACP + proton + Nicotinamide adenine dinucleotide - reduced → 4-methyl-hexanoyl-ACP + Nicotinamide adenine dinucleotide in the cytosol. 4-methyl-trans-hex-2-enoyl-ACPNAD+ oxidoreductase (A-specific) (EC 1.3.1.9), encoded by ECEC4421_RS16275.
- 4-methyl-hexanoyl-ACP + proton + Malonyl-[acyl-carrier protein] → 6-methyl-3-oxo-octanoyl-ACP + acyl carrier protein + Carbon dioxide in the cytosol. 4-methyl-hexanoyl-ACPmalonyl-[acyl-carrier-protein] C-acyltransferase (decarboxylating) (EC 2.3.1.41), encoded by (ECEC4421_RS18115 or ECEC4421_RS18880) and ECEC4421_RS18135.
- 6-methyl-3-oxo-octanoyl-ACP + proton + Nicotinamide adenine dinucleotide phosphate - reduced ⇌ 6-methyl-3-hydroxy-octanoyl-ACP + Nicotinamide adenine dinucleotide phosphate in the cytosol. 6-methyl-3-oxo-octanoyl-ACPNADP+ oxidoreductase (EC 1.1.1.100), encoded by ECEC4421_RS18125 or ECEC4421_RS18900.
- 6-methyl-3-hydroxy-octanoyl-ACP → 6-methyl-trans-oct-2-enoyl-ACP + Water in the cytosol. 6-methyl-3-hydroxy-octanoyl-ACP hydro-lyase (EC 4.2.1.59), no gene assigned.
- 6-methyl-trans-oct-2-enoyl-ACP + proton + Nicotinamide adenine dinucleotide - reduced → 6-methyl-octanoyl-ACP + Nicotinamide adenine dinucleotide in the cytosol. 6-methyl-trans-oct-2-enoyl-ACPNAD+ oxidoreductase (A-specific) (EC 1.3.1.9), encoded by ECEC4421_RS16275.
- 6-methyl-octanoyl-ACP + proton + Malonyl-[acyl-carrier protein] → 8-methyl-3-oxo-decanoyl-ACP + acyl carrier protein + Carbon dioxide in the cytosol. 6-methyl-octanoyl-ACPmalonyl-[acyl-carrier-protein] C-acyltransferase (decarboxylating) (EC 2.3.1.41), encoded by ECEC4421_RS18135 and (ECEC4421_RS18880 or ECEC4421_RS18115).
- 8-methyl-3-oxo-decanoyl-ACP + proton + Nicotinamide adenine dinucleotide phosphate - reduced ⇌ 8-methyl-3-hydroxy-decanoyl-ACP + Nicotinamide adenine dinucleotide phosphate in the cytosol. 8-methyl-3-oxo-decanoyl-ACPNADP+ oxidoreductase (EC 1.1.1.100), encoded by ECEC4421_RS18125 or ECEC4421_RS18900.
- 8-methyl-3-hydroxy-decanoyl-ACP → 8-methyl-trans-dec-2-enoyl-ACP + Water in the cytosol. 8-methyl-3-hydroxy-decanoyl-ACP hydro-lyase (EC 4.2.1.59), no gene assigned.
- 8-methyl-trans-dec-2-enoyl-ACP + proton + Nicotinamide adenine dinucleotide - reduced → 8-methyl-decanoyl-ACP + Nicotinamide adenine dinucleotide in the cytosol. 8-methyl-trans-dec-2-enoyl-ACPNAD+ oxidoreductase (A-specific) (EC 1.3.1.9), encoded by ECEC4421_RS16275.
- 8-methyl-decanoyl-ACP + proton + Malonyl-[acyl-carrier protein] → 10-methyl-3-oxo-dodecanoyl-ACP + acyl carrier protein + Carbon dioxide in the cytosol. 8-methyl-decanoyl-ACPmalonyl-[acyl-carrier-protein] C-acyltransferase (decarboxylating) (EC 2.3.1.41), encoded by ECEC4421_RS18135 and (ECEC4421_RS18115 or ECEC4421_RS18880).
- 10-methyl-3-oxo-dodecanoyl-ACP + proton + Nicotinamide adenine dinucleotide phosphate - reduced ⇌ 10-methyl-3-hydroxy-dodecanoyl-ACP + Nicotinamide adenine dinucleotide phosphate in the cytosol. 10-methyl-3-oxo-dodecanoyl-ACPNADP+ oxidoreductase (EC 1.1.1.100), encoded by ECEC4421_RS18900 or ECEC4421_RS18125.
- 10-methyl-3-hydroxy-dodecanoyl-ACP → 10-methyl-trans-dodec-2-enoyl-ACP + Water in the cytosol. 10-methyl-3-hydroxy-dodecanoyl-ACP hydro-lyase (EC 4.2.1.59), no gene assigned.
- 10-methyl-trans-dodec-2-enoyl-ACP + proton + Nicotinamide adenine dinucleotide - reduced → 10-methyl-dodecanoyl-ACP + Nicotinamide adenine dinucleotide in the cytosol. 10-methyl-trans-dodec-2-enoyl-ACPNAD+ oxidoreductase (A-specific) (EC 1.3.1.9), encoded by ECEC4421_RS16275.
- 4-methyl-pentanoyl-ACP + proton + Malonyl-[acyl-carrier protein] → 6-methyl-3-oxo-heptanoyl-ACP + acyl carrier protein + Carbon dioxide in the cytosol. 4-methyl-pentanoyl-ACPmalonyl-[acyl-carrier-protein] C-acyltransferase (decarboxylating) (EC 2.3.1.41), encoded by ECEC4421_RS18135 and (ECEC4421_RS18880 or ECEC4421_RS18115).
- 6-methyl-3-oxo-heptanoyl-ACP + proton + Nicotinamide adenine dinucleotide phosphate - reduced ⇌ 6-methyl-3-hydroxy-heptanoyl-ACP + Nicotinamide adenine dinucleotide phosphate in the cytosol. 6-methyl-3-oxo-heptanoyl-ACPNADP+ oxidoreductase (EC 1.1.1.100), encoded by ECEC4421_RS18125 or ECEC4421_RS18900.
- Butyryl-ACP (n-C4:0ACP) + proton + Malonyl-[acyl-carrier protein] → 3-Oxohexanoyl-[acyl-carrier protein] + acyl carrier protein + Carbon dioxide in the cytosol. 3-oxoacyl-[acyl-carrier-protein] synthase (n-C6:0) (EC 2.3.1.41), encoded by ((ECEC4421_RS18880 or ECEC4421_RS18115) and ECEC4421_RS18135) or ECEC4421_RS10725.
- 3-Oxohexanoyl-[acyl-carrier protein] + proton + Nicotinamide adenine dinucleotide phosphate - reduced ⇌ (R)-3-Hydroxyhexanoyl-[acyl-carrier protein] + Nicotinamide adenine dinucleotide phosphate in the cytosol. 3-oxoacyl-[acyl-carrier-protein] reductase (n-C6:0) (EC 1.1.1.100), encoded by ECEC4421_RS18900 or ECEC4421_RS18125.
- (R)-3-Hydroxyhexanoyl-[acyl-carrier protein] → Water + trans-Hex-2-enoyl-[acyl-carrier protein] in the cytosol. 3-hydroxyacyl-[acyl-carrier-protein] dehydratase (n-C6:0) (EC 4.2.1.59), no gene assigned.
- proton + Nicotinamide adenine dinucleotide - reduced + trans-Hex-2-enoyl-[acyl-carrier protein] → Hexanoyl-ACP (n-C6:0ACP) + Nicotinamide adenine dinucleotide in the cytosol. enoyl-[acyl-carrier-protein] reductase (NADH) (n-C6:0) (EC 1.3.1.9), encoded by ECEC4421_RS16275.
- proton + Hexanoyl-ACP (n-C6:0ACP) + Malonyl-[acyl-carrier protein] → 3-Oxooctanoyl-[acyl-carrier protein] + acyl carrier protein + Carbon dioxide in the cytosol. 3-oxoacyl-[acyl-carrier-protein] synthase (n-C8:0) (EC 2.3.1.41), encoded by ((ECEC4421_RS18880 or ECEC4421_RS18115) and ECEC4421_RS18135) or ECEC4421_RS10725.
- 3-Oxooctanoyl-[acyl-carrier protein] + proton + Nicotinamide adenine dinucleotide phosphate - reduced ⇌ (R)-3-Hydroxyoctanoyl-[acyl-carrier protein] + Nicotinamide adenine dinucleotide phosphate in the cytosol. 3-oxoacyl-[acyl-carrier-protein] reductase (n-C8:0) (EC 1.1.1.100), encoded by ECEC4421_RS18900 or ECEC4421_RS18125.
- (R)-3-Hydroxyoctanoyl-[acyl-carrier protein] → Water + trans-Oct-2-enoyl-[acyl-carrier protein] in the cytosol. 3-hydroxyacyl-[acyl-carrier-protein] dehydratase (n-C8:0) (EC 4.2.1.59), no gene assigned.
- proton + Nicotinamide adenine dinucleotide - reduced + trans-Oct-2-enoyl-[acyl-carrier protein] → Nicotinamide adenine dinucleotide + Octanoyl-ACP (n-C8:0ACP) in the cytosol. enoyl-[acyl-carrier-protein] reductase (NADH) (n-C8:0) (EC 1.3.1.9), encoded by ECEC4421_RS16275.
- 6-methyl-heptanoyl-ACP + proton + Malonyl-[acyl-carrier protein] → 8-methyl-3-oxo-nonanoyl-ACP + acyl carrier protein + Carbon dioxide in the cytosol. 6-methyl-heptanoyl-ACPmalonyl-[acyl-carrier-protein] C-acyltransferase (decarboxylating) (EC 2.3.1.41), encoded by ECEC4421_RS18135 and (ECEC4421_RS18880 or ECEC4421_RS18115).
- 8-methyl-3-oxo-nonanoyl-ACP + proton + Nicotinamide adenine dinucleotide phosphate - reduced ⇌ 8-methyl-3-hydroxy-nonanoyl-ACP + Nicotinamide adenine dinucleotide phosphate in the cytosol. 8-methyl-3-oxo-nonanoyl-ACPNADP+ oxidoreductase (EC 1.1.1.100), encoded by ECEC4421_RS18900 or ECEC4421_RS18125.
- 8-methyl-nonanoyl-ACP + proton + Malonyl-[acyl-carrier protein] → 10-methyl-3-oxo-undecanoyl-ACP + acyl carrier protein + Carbon dioxide in the cytosol. 8-methyl-nonanoyl-ACPmalonyl-[acyl-carrier-protein] C-acyltransferase (decarboxylating) (EC 2.3.1.41), encoded by (ECEC4421_RS18880 or ECEC4421_RS18115) and ECEC4421_RS18135.
- 10-methyl-3-oxo-undecanoyl-ACP + proton + Nicotinamide adenine dinucleotide phosphate - reduced ⇌ 10-methyl-3-hydroxy-undecanoyl-ACP + Nicotinamide adenine dinucleotide phosphate in the cytosol. 10-methyl-3-oxo-undecanoyl-ACPNADP+ oxidoreductase (EC 1.1.1.100), encoded by ECEC4421_RS18900 or ECEC4421_RS18125.
- Acetyl-ACP + proton + Malonyl-[acyl-carrier protein] → acyl carrier protein + Acetoacetyl-ACP + Carbon dioxide in the cytosol. beta-ketoacyl-ACP synthase (EC 2.3.1.41), encoded by (ECEC4421_RS18135 and (ECEC4421_RS18880 or ECEC4421_RS18115)) or ECEC4421_RS10725.
- Acetoacetyl-ACP + proton + Nicotinamide adenine dinucleotide phosphate - reduced ⇌ (3R)-3-Hydroxyacyl-[acyl-carrier protein] + Nicotinamide adenine dinucleotide phosphate in the cytosol. 3-oxoacyl-[acyl-carrier-protein] reductase (n-C4:0) (EC 1.1.1.100), encoded by ECEC4421_RS18125 or ECEC4421_RS18900.
- (3R)-3-Hydroxyacyl-[acyl-carrier protein] → But-2-enoyl-[acyl-carrier protein] + Water in the cytosol. 3-hydroxyacyl-[acyl-carrier-protein] dehydratase (n-C4:0) (EC 4.2.1.59), no gene assigned.
- But-2-enoyl-[acyl-carrier protein] + proton + Nicotinamide adenine dinucleotide - reduced → Butyryl-ACP (n-C4:0ACP) + Nicotinamide adenine dinucleotide in the cytosol. enoyl-[acyl-carrier-protein] reductase (NADH) (n-C4:0) (EC 1.3.1.9), encoded by ECEC4421_RS16275.
- 12-methyl-trans-tridec-2-enoyl-ACP + proton + Nicotinamide adenine dinucleotide - reduced → 12-methyl-tridecanoyl-ACP + Nicotinamide adenine dinucleotide in the cytosol. 12-methyl-trans-tridec-2-enoyl-ACPNAD+ oxidoreductase (A-specific) (EC 1.3.1.9), encoded by ECEC4421_RS16275.
- 14-methyl-trans-pentadec-2-enoyl-ACP + proton + Nicotinamide adenine dinucleotide - reduced → 14-methyl-pentadecanoyl-ACP + Nicotinamide adenine dinucleotide in the cytosol. 14-methyl-trans-pentadec-2-enoyl-ACPNAD+ oxidoreductase (A-specific) (EC 1.3.1.9), encoded by ECEC4421_RS16275.
- 4-methyl-trans-pent-2-enoyl-ACP + proton + Nicotinamide adenine dinucleotide - reduced → 4-methyl-pentanoyl-ACP + Nicotinamide adenine dinucleotide in the cytosol. 4-methyl-trans-pent-2-enoyl-ACPNAD+ oxidoreductase (A-specific) (EC 1.3.1.9), encoded by ECEC4421_RS16275.
- 6-methyl-trans-hept-2-enoyl-ACP + proton + Nicotinamide adenine dinucleotide - reduced → 6-methyl-heptanoyl-ACP + Nicotinamide adenine dinucleotide in the cytosol. 6-methyl-trans-hept-2-enoyl-ACPNAD+ oxidoreductase (A-specific) (EC 1.3.1.9), encoded by ECEC4421_RS16275.
- 8-methyl-trans-non-2-enoyl-ACP + proton + Nicotinamide adenine dinucleotide - reduced → 8-methyl-nonanoyl-ACP + Nicotinamide adenine dinucleotide in the cytosol. 8-methyl-trans-non-2-enoyl-ACPNAD+ oxidoreductase (A-specific) (EC 1.3.1.9), encoded by ECEC4421_RS16275.
- 2-Methylprop-2-enoyl-CoA + Water → (S)-3-Hydroxyisobutyryl-CoA in the cytosol. 3-hydroxyacyl-CoA dehydratase (3-hydroxyisobutyryl-CoA) (EC 4.2.1.17), encoded by ECEC4421_RS03215 or ECEC4421_RS10640.
- 2-methylcrotonoyl-CoA(4-) + Water ⇌ (2S,3S)-3-hydroxy-2-methylbutanoyl-CoA(4-) in the cytosol. 2-Methylprop-2-enoyl-CoA (2-Methylbut-2-enoyl-CoA) (EC 4.2.1.17), encoded by ECEC4421_RS10640 or ECEC4421_RS03215.
- (2S,3S)-3-hydroxy-2-methylbutanoyl-CoA(4-) + Nicotinamide adenine dinucleotide ⇌ 2-methylacetoacetyl-CoA(4-) + proton + Nicotinamide adenine dinucleotide - reduced in the cytosol. 3-hydroxyacyl-CoA dehydrogenase (2-Methylacetoacetyl-CoA) (EC 1.1.1.35), encoded by (unknown gene and (ECEC4421_RS10640 or ECEC4421_RS03215)) or (ECEC4421_RS03215 or ECEC4421_RS10640).
- ATP + Coenzyme A + tetradecanoate (n-C14:0) → AMP + Diphosphate + Tetradecanoyl-CoA (n-C14:0CoA) in the cytosol. Fatty-Acid- Coenzyme A Ligase (Tetradecanoate) (EC 6.2.1.3), encoded by WP_000954308.1 or ECEC4421_RS13775.
- ATP + Coenzyme A + Hexadecanoate (n-C16:0) → AMP + Palmitoyl-CoA (n-C16:0CoA) + Diphosphate in the cytosol. C160 Fatty Acid Activation (EC 6.2.1.3), encoded by ECEC4421_RS13775 or WP_000954308.1.
- ATP + Coenzyme A + Hexadecenoate (n-C16:1) ⇌ AMP + Hexadecenoyl-CoA (n-C16:1CoA) + Diphosphate in the cytosol. Fatty-Acid- Coenzyme A Ligase (Hexadecenoate), encoded by ECEC4421_RS13775 or WP_000954308.1.
- ATP + Coenzyme A + octadecanoate (n-C18:0) → AMP + Diphosphate + Stearoyl-CoA (n-C18:0CoA) in the cytosol. C180 Fatty Acid Activation (EC 6.2.1.3), encoded by WP_000954308.1 or ECEC4421_RS13775.
- ATP + Coenzyme A + octadecenoate (n-C18:1) → AMP + Octadecenoyl-CoA (n-C18:1CoA) + Diphosphate in the cytosol. C181 Fatty Acid Activation (EC 6.2.1.3), encoded by WP_000954308.1 or ECEC4421_RS13775.
- ATP + Coenzyme A + Fatty acid (Anteiso-C15:0) ⇌ fa4coa,Anteiso-C15:0 CoA Anteisopentadecanoyl-CoA + AMP + Diphosphate in the cytosol. fatty-acid--CoA ligase (ANTEISO15) (EC 6.2.1.3), encoded by ECEC4421_RS13775 or WP_000954308.1.
- ATP + Coenzyme A + Fatty acid (Anteiso-C17:0) ⇌ fa12coa,Anteiso-C17:0 CoA Anteisoheptadecanoyl-CoA + AMP + Diphosphate in the cytosol. fatty-acid--CoA ligase (ANTEISO17) (EC 6.2.1.3), encoded by WP_000954308.1 or ECEC4421_RS13775.
- ATP + Coenzyme A + Fatty acid (Iso-C14:0) ⇌ AMP + fa1coa,Iso-C14:0 CoA Isotetradecanoyl-CoA + Diphosphate in the cytosol. fatty-acid--CoA ligase (ISO14) (EC 6.2.1.3), encoded by WP_000954308.1 or ECEC4421_RS13775.
- ATP + Coenzyme A + Fatty acid (Iso-C15:0) ⇌ AMP + fa3coa,Iso-C15:0 CoA Isopentadecanoyl-CoA + Diphosphate in the cytosol. fatty-acid--CoA ligase (ISO15) (EC 6.2.1.3), encoded by ECEC4421_RS13775 or WP_000954308.1.
- ATP + Coenzyme A + Fatty acid (iso-C16:0) ⇌ AMP + fa6coa,Iso-C16:0 CoA Isohexadecanoyl-CoA + Diphosphate in the cytosol. fatty-acid--CoA ligase (ISO16) (EC 6.2.1.3), encoded by ECEC4421_RS13775 or WP_000954308.1.
- ATP + Coenzyme A + Fatty acid (Iso-C17:0) ⇌ AMP + fa11coa, Iso-C17:0 CoA Isoheptadecanoyl-CoA + Diphosphate in the cytosol. fatty-acid--CoA ligase (ISO17) (EC 6.2.1.3), encoded by ECEC4421_RS13775 or WP_000954308.1.
- Acetoacetyl-CoA + proton + Nicotinamide adenine dinucleotide - reduced ⇌ (S)-3-hydroxybutanoyl-CoA(4-) + Nicotinamide adenine dinucleotide in the cytosol. 3-hydroxyacyl-CoA dehydrogenase (acetoacetyl-CoA) (EC 1.1.1.35), encoded by (unknown gene and (ECEC4421_RS10640 or ECEC4421_RS03215)) or (ECEC4421_RS10640 or ECEC4421_RS03215).
- (S)-3-hydroxybutanoyl-CoA(4-) ⇌ crotonoyl-CoA(4-) + Water in the cytosol. 3-hydroxyacyl-CoA dehydratase (3-hydroxybutanoyl-CoA) (EC 4.2.1.17), encoded by ECEC4421_RS10640 or ECEC4421_RS03215.
- 3-Oxohexanoyl-CoA + proton + Nicotinamide adenine dinucleotide - reduced ⇌ (S)-3-Hydroxyhexanoyl-CoA + Nicotinamide adenine dinucleotide in the cytosol. 3-hydroxyacyl-CoA dehydrogenase (3-oxohexanoyl-CoA) (EC 1.1.1.35), encoded by (unknown gene and (ECEC4421_RS10640 or ECEC4421_RS03215)) or (ECEC4421_RS10640 or ECEC4421_RS03215).
- 3-Oxooctanoyl-CoA + proton + Nicotinamide adenine dinucleotide - reduced ⇌ (S)-3-Hydroxyoctanoyl-CoA + Nicotinamide adenine dinucleotide in the cytosol. 3-hydroxyacyl-CoA dehydrogenase (3-oxooctanoyl-CoA) (EC 1.1.1.35), encoded by (unknown gene and (ECEC4421_RS03215 or ECEC4421_RS10640)) or (ECEC4421_RS03215 or ECEC4421_RS10640).
- (S)-3-Hydroxyoctanoyl-CoA ⇌ Water + trans-Oct-2-enoyl-CoA in the cytosol. 3-hydroxyacyl-CoA dehydratase (3-hydroxyoctanoyl-CoA) (EC 4.2.1.17), encoded by ECEC4421_RS03215 or ECEC4421_RS10640.
- 3-Oxodecanoyl-CoA + proton + Nicotinamide adenine dinucleotide - reduced ⇌ (S)-3-Hydroxydecanoyl-CoA + Nicotinamide adenine dinucleotide in the cytosol. 3-hydroxyacyl-CoA dehydrogenase (3-oxodecanoyl-CoA) (EC 1.1.1.35), encoded by (unknown gene and (ECEC4421_RS03215 or ECEC4421_RS10640)) or (ECEC4421_RS03215 or ECEC4421_RS10640).
- (S)-3-Hydroxydecanoyl-CoA ⇌ trans-Dec-2-enoyl-CoA + Water in the cytosol. 3-hydroxyacyl-CoA dehydratase (3-hydroxydecanoyl-CoA) (EC 4.2.1.17), encoded by ECEC4421_RS10640 or ECEC4421_RS03215.
- 3-Oxododecanoyl-CoA + proton + Nicotinamide adenine dinucleotide - reduced ⇌ (S)-3-Hydroxydodecanoyl-CoA + Nicotinamide adenine dinucleotide in the cytosol. 3-hydroxyacyl-CoA dehydrogenase (3-oxododecanoyl-CoA) (EC 1.1.1.35), encoded by (unknown gene and (ECEC4421_RS10640 or ECEC4421_RS03215)) or (ECEC4421_RS03215 or ECEC4421_RS10640).
- (S)-3-Hydroxydodecanoyl-CoA ⇌ trans-Dodec-2-enoyl-CoA + Water in the cytosol. 3-hydroxyacyl-CoA dehydratase (3-hydroxydodecanoyl-CoA) (EC 4.2.1.17), encoded by ECEC4421_RS03215 or ECEC4421_RS10640.
- 3-Oxotetradecanoyl-CoA + proton + Nicotinamide adenine dinucleotide - reduced ⇌ (S)-3-Hydroxytetradecanoyl-CoA + Nicotinamide adenine dinucleotide in the cytosol. 3-hydroxyacyl-CoA dehydrogenase (3-oxotetradecanoyl-CoA) (EC 1.1.1.35), encoded by ((ECEC4421_RS03215 or ECEC4421_RS10640) and unknown gene) or (ECEC4421_RS10640 or ECEC4421_RS03215).
- (S)-3-Hydroxytetradecanoyl-CoA ⇌ Water + trans-Tetradec-2-enoyl-CoA in the cytosol. 3-hydroxyacyl-CoA dehydratase (3-hydroxytetradecanoyl-CoA) (EC 4.2.1.17), encoded by ECEC4421_RS10640 or ECEC4421_RS03215.
- 3-oxopalmitoyl-CoA(4-) + proton + Nicotinamide adenine dinucleotide - reduced ⇌ (S)-3-Hydroxyhexadecanoyl-CoA + Nicotinamide adenine dinucleotide in the cytosol. 3-hydroxyacyl-CoA dehydrogenase (3-oxohexadecanoyl-CoA) (EC 1.1.1.35), encoded by ((ECEC4421_RS10640 or ECEC4421_RS03215) and unknown gene) or (ECEC4421_RS03215 or ECEC4421_RS10640).
- (S)-3-Hydroxyhexadecanoyl-CoA ⇌ Water + trans-Hexadec-2-enoyl-CoA in the cytosol. 3-hydroxyacyl-CoA dehydratase (3-hydroxyhexadecanoyl-CoA) (EC 4.2.1.17), encoded by ECEC4421_RS10640 or ECEC4421_RS03215.
- (3S)-3-Hydroxyadipyl-CoA + Nicotinamide adenine dinucleotide → proton + Nicotinamide adenine dinucleotide - reduced + 3-Oxoadipyl-CoA in the cytosol. 3-hydroxyadipyl-CoA dehydrogenase (NADH) (EC 1.1.1.35), encoded by ((ECEC4421_RS03215 or ECEC4421_RS10640) and unknown gene) or (ECEC4421_RS10640 or ECEC4421_RS03215).
- docosanoylcoa + Water ⇌ Coenzyme A + Behenic acid + proton in the cytosol. Palmitoyl Coenzyme A Hydrolase, encoded by ECEC4421_RS11685 or ECEC4421_RS22920.
- Water + tetracosanoyl-CoA (n-C24:0CoA) ⇌ Coenzyme A + proton + lignocerate in the cytosol. Palmitoyl Coenzyme A Hydrolase (EC 3.1.2.2), encoded by ECEC4421_RS22920 or ECEC4421_RS11685.
- Water + nervonyl coenzyme A ⇌ Coenzyme A + proton + nervonate in the cytosol. RE3237, encoded by ECEC4421_RS11685 or ECEC4421_RS22920.
- 11-cis-eicosenoyl-CoA + Water ⇌ Eicosenoic acid + Coenzyme A + proton in the cytosol. RE3238, encoded by ECEC4421_RS22920 or ECEC4421_RS11685.
- cis-13-docosenoyl-CoA + Water ⇌ Coenzyme A + docosenoic acid (C22:1) + proton in the cytosol. RE3239, encoded by ECEC4421_RS11685 or ECEC4421_RS22920.